One subsystem of modelPP_Glucoseoxidase (edkerk/pcSecYeastSpecies), a genome-scale metabolic model of Komagataella phaffii GS115: 6212 reactions and 186 genes (part 6 of 31).
The model file names no subsystems; reactions are grouped by the subsystem or pathway that their identifiers have in BiGG, VMH, KEGG or MetaCyc, so a group may be only a fragment of its pathway.

- PAS_chr1-1_0063_folding [endoplasmic reticulum membrane] -> NDP7_no_1_fwd_complex [cytoplasm]. NDP7_no_1_fwd_complex_formation, no gene assigned.
- PAS_chr1-1_0063_folding [endoplasmic reticulum membrane] -> GTPH1_no_1_fwd_complex [cytoplasm]. GTPH1_no_1_fwd_complex_formation, no gene assigned.
- PAS_chr1-1_0063_folding [endoplasmic reticulum membrane] -> NDP3_no_1_fwd_complex [cytoplasm]. NDP3_no_1_fwd_complex_formation, no gene assigned.
- PAS_chr1-1_0063_folding [endoplasmic reticulum membrane] -> UTPH1_no_1_fwd_complex [cytoplasm]. UTPH1_no_1_fwd_complex_formation, no gene assigned.
- 14 H2O [cytoplasm] + 14 ATP [cytoplasm] + PAS_chr1-1_0069_translocate_3 [cytoplasm] -> 14 H+ [cytoplasm] + 14 Phosphate [cytoplasm] + 14 ADP [cytoplasm] + PAS_chr1-1_0069 [endoplasmic reticulum]. PAS_chr1-1_0069_Post_translation_PSTA_sec_BIP_NEFS_complex, no gene assigned.
- H2O [cytoplasm] + PAS_chr1-1_0069_translocate_3 [cytoplasm] -> PAS_chr1-1_0069 [endoplasmic reticulum] + PAS_chr1-1_0069_sp [endoplasmic reticulum]. PAS_chr1-1_0069_Signal peptidase, no gene assigned.
- PAS_chr1-1_0069_sp [endoplasmic reticulum] -> PAS_chr1-1_0069_sp [cytoplasm]. PAS_chr1-1_0069_export sp to cytosol, no gene assigned.
- 8 Ubiquitin_for_Transfer [cytoplasm] + PAS_chr1-1_0069_OG_M1_M9_misf_G5 [endoplasmic reticulum] -> 8 Ubiquitin [cytoplasm] + PAS_chr1-1_0069_OG_M1_M9_misf_G6 [cytoplasm]. PAS chr1-1 0069 OG M1 M9 ERADM sec Sbh1p Sss1p Ssh1p Cdc48p Ubx2p Ufd1p Npl4p complex, no gene assigned.
- PAS_chr1-1_0069_OG_M1_M9_misf_G6 [cytoplasm] -> 2 N-Acetyl-D-glucosamine 1-phosphate [cytoplasm] + 8 D-Mannose [endoplasmic reticulum] + PAS_chr1-1_0069_misfolding [cytoplasm]. PAS chr1-1 0069 OG M1 M9 ERAD sec Dsk2p Rad23p Png1p Uba1p complex, no gene assigned.
- PAS_chr1-1_0069_OG_M1_M8_COP_coated [endoplasmic reticulum] -> PAS_chr1-1_0069_OG_M1_M8_COP_coated [cytoplasm]. PAS_chr1-1_0069_OG_M1_M8_COPII_common_ERGLA_Sec12p_Sar1p_Sec23p_Sec24p_Erv29p COPII formation, no gene assigned.
- H2O [cytoplasm] + GTP [cytoplasm] + PAS_chr1-1_0069_OG_M1_M8_COP_coated [cytoplasm] -> H+ [cytoplasm] + Phosphate [cytoplasm] + GDP [cytoplasm] + PAS_chr1-1_0069_OG_M1_M8 [Golgi]. PAS_chr1-1_0069_OG_M1_M8_COPII_common_ERGLA_Ypt1p_Uso1p_bug1p_Bet3p_Bet5p_Trs20p_Trs23p_Trs31p_Trs33p COPII fusion, no gene assigned.
- 2 H2O [cytoplasm] + 2 GTP [cytoplasm] + PAS_chr1-1_0069_OG_M1_M8_GNG_G4_GOG_G1_mature [Golgi] -> 2 H+ [cytoplasm] + 2 Phosphate [cytoplasm] + 2 GDP [cytoplasm] + PAS_chr1-1_0069_OG_M1_M8_GNG_G4_GOG_G1_mature_COPI_G1 [cytoplasm]. PAS chr1-1 0069 OG M1 M8 GNG G4 GOG G1 mature GLER COPI formation Arf1p Gea2p Rer1p Erd2p Cop1p Sec26p Sec27p Sec21p Ret2p Sec28p Ret3p, no gene assigned.
- PAS_chr1-1_0069_OG_M1_M8_GNG_G4_GOG_G1_mature_COPI_G1 [cytoplasm] -> PAS_chr1-1_0069_mature [endoplasmic reticulum]. PAS chr1-1 0069 OG M1 M8 GNG G4 GOG G1 mature GLER COPI uncoating and fission Rer1p Ret2p Cop1p Sec27p Sec21p Bet1p, no gene assigned.
- PAS_chr1-1_0069_mature [endoplasmic reticulum] -> PAS_chr1-1_0069_folding [endoplasmic reticulum membrane]. PAS_chr1-1_0069_OG_M1_M8_GNG_G4_GOG_G1_mature_GLER3_final demand, no gene assigned.
- PAS_chr1-1_0069_folding [endoplasmic reticulum membrane] -> GLYCt2_no_1_fwd_complex [cytoplasm]. GLYCt2_no_1_fwd_complex_formation, no gene assigned.
- 8 H2O [cytoplasm] + 8 ATP [cytoplasm] + PAS_chr1-1_0081_translocate_3 [cytoplasm] -> 8 H+ [cytoplasm] + 8 Phosphate [cytoplasm] + 8 ADP [cytoplasm] + PAS_chr1-1_0081 [endoplasmic reticulum]. PAS_chr1-1_0081_Post_translation_PSTA_sec_BIP_NEFS_complex, no gene assigned.
- H2O [cytoplasm] + PAS_chr1-1_0081_translocate_3 [cytoplasm] -> PAS_chr1-1_0081 [endoplasmic reticulum] + PAS_chr1-1_0081_sp [endoplasmic reticulum]. PAS_chr1-1_0081_Signal peptidase, no gene assigned.
- PAS_chr1-1_0081_sp [endoplasmic reticulum] -> PAS_chr1-1_0081_sp [cytoplasm]. PAS_chr1-1_0081_export sp to cytosol, no gene assigned.
- 8 Ubiquitin_for_Transfer [cytoplasm] + PAS_chr1-1_0081_misf_G5 [endoplasmic reticulum] -> 8 Ubiquitin [cytoplasm] + PAS_chr1-1_0081_misf_G6 [cytoplasm]. PAS_chr1-1_0081_Survaliancecplx formation of misfoled protein_Yos9p_Hrd1p_Hrd3p, no gene assigned.
- PAS_chr1-1_0081_COP_coated [endoplasmic reticulum] -> PAS_chr1-1_0081_COP_coated [cytoplasm]. PAS_chr1-1_0081_COPII_common_ERGLA_Sec12p_Sar1p_Sec23p_Sec24p_Erv29p COPII formation, no gene assigned.
- H2O [cytoplasm] + GTP [cytoplasm] + PAS_chr1-1_0081_COP_coated [cytoplasm] -> H+ [cytoplasm] + Phosphate [cytoplasm] + GDP [cytoplasm] + PAS_chr1-1_0081 [Golgi]. PAS_chr1-1_0081_COPII_common_ERGLA_Ypt1p_Uso1p_bug1p_Bet3p_Bet5p_Trs20p_Trs23p_Trs31p_Trs33p COPII fusion, no gene assigned.
- PAS_chr1-1_0081_mature [Golgi] -> PAS_chr1-1_0081_folding [mitochondrion]. PAS chr1-1 0081 mature transportFromGolgiToOthercompartment, no gene assigned.
- PAS_chr1-1_0081_folding [mitochondrion] -> H2Stm_no_1_fwd_complex [cytoplasm]. H2Stm_no_1_fwd_complex_formation, no gene assigned.
- PAS_chr1-1_0081_folding [mitochondrion] -> H2Stm_no_1_rvs_complex [cytoplasm]. H2Stm_no_1_rvs_complex_formation, no gene assigned.
- PAS_chr1-1_0081_folding [mitochondrion] -> OAAt2m_no_1_fwd_complex [cytoplasm]. OAAt2m_no_1_fwd_complex_formation, no gene assigned.
- H2O [cytoplasm] + PAS_chr1-1_0103_translocate_3 [cytoplasm] -> PAS_chr1-1_0103 [endoplasmic reticulum] + PAS_chr1-1_0103_sp [endoplasmic reticulum]. PAS_chr1-1_0103 Signal peptidase, no gene assigned.
- PAS_chr1-1_0103_sp [endoplasmic reticulum] -> PAS_chr1-1_0103_sp [cytoplasm]. PAS_chr1-1_0103_export sp to cytosol, no gene assigned.
- 8 Ubiquitin_for_Transfer [cytoplasm] + PAS_chr1-1_0103_OG_M1_M9_misf_G5 [endoplasmic reticulum] -> 8 Ubiquitin [cytoplasm] + PAS_chr1-1_0103_OG_M1_M9_misf_G6 [cytoplasm]. PAS_chr1-1_0103_OG_M1_M9_Survaliancecplx formation of misfoled protein_Yos9p_Hrd1p_Hrd3p, no gene assigned.
- PAS_chr1-1_0103_OG_M1_M9_misf_G6 [cytoplasm] -> 2 N-Acetyl-D-glucosamine 1-phosphate [cytoplasm] + 9 D-Mannose [endoplasmic reticulum] + PAS_chr1-1_0103_misfolding [cytoplasm]. PAS chr1-1 0103 OG M1 M9 ERAD sec Dsk2p Rad23p Png1p Uba1p complex, no gene assigned.
- PAS_chr1-1_0103_OG_M1_M8_COP_coated [endoplasmic reticulum] -> PAS_chr1-1_0103_OG_M1_M8_COP_coated [cytoplasm]. PAS_chr1-1_0103_OG_M1_M8_COPII_common_ERGLA_Sec12p_Sar1p_Sec23p_Sec24p_Erv29p COPII formation, no gene assigned.
- H2O [cytoplasm] + GTP [cytoplasm] + PAS_chr1-1_0103_OG_M1_M8_COP_coated [cytoplasm] -> H+ [cytoplasm] + Phosphate [cytoplasm] + GDP [cytoplasm] + PAS_chr1-1_0103_OG_M1_M8 [Golgi]. PAS_chr1-1_0103_OG_M1_M8_COPII_common_ERGLA_Ypt1p_Uso1p_Bet3p_Bet5p_Trs20p_Trs23p_Trs31p_Trs33p COPII fusion, no gene assigned.
- H2O [cytoplasm] + GTP [cytoplasm] + PAS_chr1-1_0103_OG_M1_M8_GNG_G4_GOG_G1_mature [Golgi] -> H+ [cytoplasm] + Phosphate [cytoplasm] + GDP [cytoplasm] + PAS_chr1-1_0103_OG_M1_M8_GNG_G4_GOG_G1_mature [cell envelope]. PAS chr1-1 0103 OG M1 M8 GNG G4 GOG G1 mature HDSVI Arf1p Pep12p Swa2p Chc1p Clc1p Apl4p Apl2p Apm1p Aps1p, no gene assigned.
- H2O [cytoplasm] + GTP [cytoplasm] + PAS_chr1-1_0103_OG_M1_M8_GNG_G4_GOG_G1_mature [cell envelope] -> H+ [cytoplasm] + Phosphate [cytoplasm] + GDP [cytoplasm] + PAS_chr1-1_0103_folding [extracellular]. PAS chr1-1 0103 OG M1 M8 GNG G4 GOG G1 mature HDSVII Vps1p Chc1p Clc1p, no gene assigned.
- PAS_chr1-1_0103_folding [extracellular] -> CHTNDA_no_1_fwd_complex [cytoplasm]. CHTNDA_no_1_fwd_complex_formation, no gene assigned.
- PAS_chr1-1_0103_folding [extracellular] -> CHTNDAe_no_1_fwd_complex [cytoplasm]. CHTNDAe_no_1_fwd_complex_formation, no gene assigned.
- 31 H2O [cytoplasm] + 31 ATP [cytoplasm] + PAS_chr1-1_0117_translocate_3 [cytoplasm] -> 31 H+ [cytoplasm] + 31 Phosphate [cytoplasm] + 31 ADP [cytoplasm] + PAS_chr1-1_0117 [endoplasmic reticulum]. PAS_chr1-1_0117_Post_translation_PSTA_sec_BIP_NEFS_complex, no gene assigned.
- H2O [cytoplasm] + PAS_chr1-1_0117_translocate_3 [cytoplasm] -> PAS_chr1-1_0117 [endoplasmic reticulum] + PAS_chr1-1_0117_sp [endoplasmic reticulum]. PAS_chr1-1_0117_Signal peptidase, no gene assigned.
- PAS_chr1-1_0117_sp [endoplasmic reticulum] -> PAS_chr1-1_0117_sp [cytoplasm]. PAS_chr1-1_0117_export sp to cytosol, no gene assigned.
- 8 Ubiquitin_for_Transfer [cytoplasm] + PAS_chr1-1_0117_misf_G5 [endoplasmic reticulum] -> 8 Ubiquitin [cytoplasm] + PAS_chr1-1_0117_misf_G6 [cytoplasm]. PAS_chr1-1_0117_Survaliancecplx formation of misfoled protein_Yos9p_Hrd1p_Hrd3p, no gene assigned.
- PAS_chr1-1_0117_COP_coated [endoplasmic reticulum] -> PAS_chr1-1_0117_COP_coated [cytoplasm]. PAS_chr1-1_0117_COPII_common_ERGLA_Sec12p_Sar1p_Sec23p_Sec24p_Erv29p COPII formation, no gene assigned.
- H2O [cytoplasm] + GTP [cytoplasm] + PAS_chr1-1_0117_COP_coated [cytoplasm] -> H+ [cytoplasm] + Phosphate [cytoplasm] + GDP [cytoplasm] + PAS_chr1-1_0117 [Golgi]. PAS_chr1-1_0117_COPII_common_ERGLA_Ypt1p_Uso1p_bug1p_Bet3p_Bet5p_Trs20p_Trs23p_Trs31p_Trs33p COPII fusion, no gene assigned.
- H2O [cytoplasm] + GTP [cytoplasm] + PAS_chr1-1_0117_mature [Golgi] -> H+ [cytoplasm] + Phosphate [cytoplasm] + GDP [cytoplasm] + PAS_chr1-1_0117_folding [cell envelope]. PAS chr1-1 0117 mature LDSV Arf1p Sec3p Sec5p Sec6p Sec8p Sec10p Sec15p Exo70p Exo84p Sec4p Chc1p Clc1p, no gene assigned.
- PAS_chr1-1_0117_folding [cell envelope] -> NTP1_no_7_fwd_complex [cytoplasm]. NTP1_no_7_fwd_complex_formation, no gene assigned.
- PAS_chr1-1_0124_peptide [cytoplasm] -> PAS_chr1-1_0124_peptide [mitochondrion]. Importing PAS_chr1-1_0124 into m, no gene assigned.
- PAS_chr1-1_0124_subunit [mitochondrion] -> PAS_chr1-1_0124_subunit [cytoplasm]. export PAS_chr1-1_0124 subunit from m, no gene assigned.
- PAS_chr1-1_0124_subunit [mitochondrion] -> PAS_chr1-1_0124_subunit [cytoplasm]. export PAS_chr1-1_0124 subunit from m, no gene assigned.
- H2O [cytoplasm] + PAS_chr1-1_0127_translocate_3 [cytoplasm] -> PAS_chr1-1_0127 [endoplasmic reticulum] + PAS_chr1-1_0127_sp [endoplasmic reticulum]. PAS_chr1-1_0127 Signal peptidase, no gene assigned.
- PAS_chr1-1_0127_sp [endoplasmic reticulum] -> PAS_chr1-1_0127_sp [cytoplasm]. PAS_chr1-1_0127_export sp to cytosol, no gene assigned.
- 8 Ubiquitin_for_Transfer [cytoplasm] + PAS_chr1-1_0127_M9_misf_G5 [endoplasmic reticulum] -> 8 Ubiquitin [cytoplasm] + PAS_chr1-1_0127_M9_misf_G6 [cytoplasm]. PAS_chr1-1_0127_M9_Survaliancecplx formation of misfoled protein_Yos9p_Hrd1p_Hrd3p, no gene assigned.
- PAS_chr1-1_0127_M9_misf_G6 [cytoplasm] -> 2 N-Acetyl-D-glucosamine 1-phosphate [cytoplasm] + 7 D-Mannose [endoplasmic reticulum] + PAS_chr1-1_0127_misfolding [cytoplasm]. PAS chr1-1 0127 M9 ERAD sec Dsk2p Rad23p Png1p Uba1p complex, no gene assigned.
- PAS_chr1-1_0127_M8_COP_coated [endoplasmic reticulum] -> PAS_chr1-1_0127_M8_COP_coated [cytoplasm]. PAS_chr1-1_0127_M8_COPII_common_ERGLA_Sec12p_Sar1p_Sec23p_Sec24p_Erv29p COPII formation, no gene assigned.
- H2O [cytoplasm] + GTP [cytoplasm] + PAS_chr1-1_0127_M8_COP_coated [cytoplasm] -> H+ [cytoplasm] + Phosphate [cytoplasm] + GDP [cytoplasm] + PAS_chr1-1_0127_M8 [Golgi]. PAS_chr1-1_0127_M8_COPII_common_ERGLA_Ypt1p_Uso1p_Bet3p_Bet5p_Trs20p_Trs23p_Trs31p_Trs33p COPII fusion, no gene assigned.
- H2O [cytoplasm] + GTP [cytoplasm] + PAS_chr1-1_0127_M8_GNG_G4_mature [Golgi] -> H+ [cytoplasm] + Phosphate [cytoplasm] + GDP [cytoplasm] + PAS_chr1-1_0127_M8_GNG_G4_mature [cell envelope]. PAS chr1-1 0127 M8 GNG G4 mature HDSVI Arf1p Pep12p Swa2p Chc1p Clc1p Apl4p Apl2p Apm1p Aps1p, no gene assigned.
- H2O [cytoplasm] + GTP [cytoplasm] + PAS_chr1-1_0127_M8_GNG_G4_mature [cell envelope] -> H+ [cytoplasm] + Phosphate [cytoplasm] + GDP [cytoplasm] + PAS_chr1-1_0127_folding [extracellular]. PAS chr1-1 0127 M8 GNG G4 mature HDSVII Vps1p Chc1p Clc1p, no gene assigned.
- PAS_chr1-1_0127_folding [extracellular] -> BBHOX_no_1_fwd_complex [cytoplasm]. BBHOX_no_1_fwd_complex_formation, no gene assigned.
- PAS_chr1-1_0129_peptide [cytoplasm] -> PAS_chr1-1_0129_peptide [mitochondrion]. Importing PAS_chr1-1_0129 into m, no gene assigned.
- PAS_chr1-1_0129_subunit [mitochondrion] -> PAS_chr1-1_0129_subunit [cytoplasm]. export PAS_chr1-1_0129 subunit from m, no gene assigned.
- PAS_chr1-1_0129_subunit [mitochondrion] -> PAS_chr1-1_0129_subunit [cytoplasm]. export PAS_chr1-1_0129 subunit from m, no gene assigned.
- PAS_chr1-1_0155_peptide [cytoplasm] -> PAS_chr1-1_0155_peptide [nucleus]. Importing PAS_chr1-1_0155 into n, no gene assigned.
- PAS_chr1-1_0155_subunit [nucleus] -> PAS_chr1-1_0155_subunit [cytoplasm]. export PAS_chr1-1_0155 subunit from n, no gene assigned.
- PAS_chr1-1_0155_subunit [nucleus] -> PAS_chr1-1_0155_subunit [cytoplasm]. export PAS_chr1-1_0155 subunit from n, no gene assigned.
- 7 H2O [cytoplasm] + 7 ATP [cytoplasm] + PAS_chr1-1_0158_translocate_3 [cytoplasm] -> 7 H+ [cytoplasm] + 7 Phosphate [cytoplasm] + 7 ADP [cytoplasm] + PAS_chr1-1_0158 [endoplasmic reticulum]. PAS_chr1-1_0158_Post_translation_PSTA_sec_BIP_NEFS_complex, no gene assigned.
- H2O [cytoplasm] + PAS_chr1-1_0158_translocate_3 [cytoplasm] -> PAS_chr1-1_0158 [endoplasmic reticulum] + PAS_chr1-1_0158_sp [endoplasmic reticulum]. PAS_chr1-1_0158_Signal peptidase, no gene assigned.
- PAS_chr1-1_0158_sp [endoplasmic reticulum] -> PAS_chr1-1_0158_sp [cytoplasm]. PAS_chr1-1_0158_export sp to cytosol, no gene assigned.
- 8 Ubiquitin_for_Transfer [cytoplasm] + PAS_chr1-1_0158_misf_G5 [endoplasmic reticulum] -> 8 Ubiquitin [cytoplasm] + PAS_chr1-1_0158_misf_G6 [cytoplasm]. PAS_chr1-1_0158_Survaliancecplx formation of misfoled protein_Yos9p_Hrd1p_Hrd3p, no gene assigned.
- PAS_chr1-1_0158_COP_coated [endoplasmic reticulum] -> PAS_chr1-1_0158_COP_coated [cytoplasm]. PAS_chr1-1_0158_COPII_common_ERGLA_Sec12p_Sar1p_Sec23p_Sec24p_Erv29p COPII formation, no gene assigned.
- H2O [cytoplasm] + GTP [cytoplasm] + PAS_chr1-1_0158_COP_coated [cytoplasm] -> H+ [cytoplasm] + Phosphate [cytoplasm] + GDP [cytoplasm] + PAS_chr1-1_0158 [Golgi]. PAS_chr1-1_0158_COPII_common_ERGLA_Ypt1p_Uso1p_bug1p_Bet3p_Bet5p_Trs20p_Trs23p_Trs31p_Trs33p COPII fusion, no gene assigned.
- H2O [cytoplasm] + GTP [cytoplasm] + PAS_chr1-1_0158_mature [Golgi] -> H+ [cytoplasm] + Phosphate [cytoplasm] + GDP [cytoplasm] + PAS_chr1-1_0158_folding [cell envelope]. PAS chr1-1 0158 mature LDSV Arf1p Sec3p Sec5p Sec6p Sec8p Sec10p Sec15p Exo70p Exo84p Sec4p Chc1p Clc1p, no gene assigned.
- PAS_chr1-1_0158_folding [cell envelope] -> NH4ti_no_1_fwd_complex [cytoplasm]. NH4ti_no_1_fwd_complex_formation, no gene assigned.
- PAS_chr1-1_0169_peptide [cytoplasm] -> PAS_chr1-1_0169_peptide [mitochondrion]. Importing PAS_chr1-1_0169 into m, no gene assigned.
- PAS_chr1-1_0169_subunit [mitochondrion] -> PAS_chr1-1_0169_subunit [cytoplasm]. export PAS_chr1-1_0169 subunit from m, no gene assigned.
- PAS_chr1-1_0169_subunit [mitochondrion] -> PAS_chr1-1_0169_subunit [cytoplasm]. export PAS_chr1-1_0169 subunit from m, no gene assigned.
- 3 H2O [cytoplasm] + 3 ATP [cytoplasm] + PAS_chr1-1_0172_translocate_3 [cytoplasm] -> 3 H+ [cytoplasm] + 3 Phosphate [cytoplasm] + 3 ADP [cytoplasm] + PAS_chr1-1_0172 [endoplasmic reticulum]. PAS_chr1-1_0172_Post_translation_PSTA_sec_BIP_NEFS_complex, no gene assigned.
- H2O [cytoplasm] + PAS_chr1-1_0172_translocate_3 [cytoplasm] -> PAS_chr1-1_0172 [endoplasmic reticulum] + PAS_chr1-1_0172_sp [endoplasmic reticulum]. PAS_chr1-1_0172_Signal peptidase, no gene assigned.
- PAS_chr1-1_0172_sp [endoplasmic reticulum] -> PAS_chr1-1_0172_sp [cytoplasm]. PAS_chr1-1_0172_export sp to cytosol, no gene assigned.
- 8 Ubiquitin_for_Transfer [cytoplasm] + PAS_chr1-1_0172_DSB_misf_G5 [endoplasmic reticulum] -> 8 Ubiquitin [cytoplasm] + PAS_chr1-1_0172_DSB_misf_G6 [cytoplasm]. PAS_chr1-1_0172_DSB_Survaliancecplx formation of misfoled protein_Yos9p_Hrd1p_Hrd3p, no gene assigned.
- PAS_chr1-1_0172_DSB_COP_coated [endoplasmic reticulum] -> PAS_chr1-1_0172_DSB_COP_coated [cytoplasm]. PAS_chr1-1_0172_DSB_COPII_common_ERGLA_Sec12p_Sar1p_Sec23p_Sec24p_Erv29p COPII formation, no gene assigned.
- H2O [cytoplasm] + GTP [cytoplasm] + PAS_chr1-1_0172_DSB_COP_coated [cytoplasm] -> H+ [cytoplasm] + Phosphate [cytoplasm] + GDP [cytoplasm] + PAS_chr1-1_0172_DSB [Golgi]. PAS_chr1-1_0172_DSB_COPII_common_ERGLA_Ypt1p_Uso1p_Bet3p_Bet5p_Trs20p_Trs23p_Trs31p_Trs33p COPII fusion, no gene assigned.
- PAS_chr1-1_0172_DSB_mature [Golgi] -> PAS_chr1-1_0172_folding [mitochondrion]. PAS chr1-1 0172 DSB mature transportFromGolgiToOthercompartment, no gene assigned.
- PAS_chr1-1_0191_peptide [cytoplasm] -> PAS_chr1-1_0191_peptide [mitochondrion]. Importing PAS_chr1-1_0191 into m, no gene assigned.
- PAS_chr1-1_0191_subunit [mitochondrion] -> PAS_chr1-1_0191_subunit [cytoplasm]. export PAS_chr1-1_0191 subunit from m, no gene assigned.
- PAS_chr1-1_0191_subunit [mitochondrion] -> PAS_chr1-1_0191_subunit [cytoplasm]. export PAS_chr1-1_0191 subunit from m, no gene assigned.
- PAS_chr1-1_0200_peptide [cytoplasm] -> PAS_chr1-1_0200_peptide [mitochondrion]. Importing PAS_chr1-1_0200 into m, no gene assigned.
- PAS_chr1-1_0200_subunit [mitochondrion] -> PAS_chr1-1_0200_subunit [cytoplasm]. export PAS_chr1-1_0200 subunit from m, no gene assigned.
- PAS_chr1-1_0200_subunit [mitochondrion] -> PAS_chr1-1_0200_subunit [cytoplasm]. export PAS_chr1-1_0200 subunit from m, no gene assigned.
- PAS_chr1-1_0202_peptide [cytoplasm] -> PAS_chr1-1_0202_peptide [mitochondrion]. Importing PAS_chr1-1_0202 into m, no gene assigned.
- PAS_chr1-1_0202_subunit [mitochondrion] -> PAS_chr1-1_0202_subunit [cytoplasm]. export PAS_chr1-1_0202 subunit from m, no gene assigned.
- PAS_chr1-1_0202_subunit [mitochondrion] -> PAS_chr1-1_0202_subunit [cytoplasm]. export PAS_chr1-1_0202 subunit from m, no gene assigned.
- 15 H2O [cytoplasm] + 15 ATP [cytoplasm] + PAS_chr1-1_0203_translocate_3 [cytoplasm] -> 15 H+ [cytoplasm] + 15 Phosphate [cytoplasm] + 15 ADP [cytoplasm] + PAS_chr1-1_0203 [endoplasmic reticulum]. PAS_chr1-1_0203_Post_translation_PSTA_sec_BIP_NEFS_complex, no gene assigned.
- H2O [cytoplasm] + PAS_chr1-1_0203_translocate_3 [cytoplasm] -> PAS_chr1-1_0203 [endoplasmic reticulum] + PAS_chr1-1_0203_sp [endoplasmic reticulum]. PAS_chr1-1_0203_Signal peptidase, no gene assigned.
- PAS_chr1-1_0203_sp [endoplasmic reticulum] -> PAS_chr1-1_0203_sp [cytoplasm]. PAS_chr1-1_0203_export sp to cytosol, no gene assigned.
- 8 Ubiquitin_for_Transfer [cytoplasm] + PAS_chr1-1_0203_M9_misf_G5 [endoplasmic reticulum] -> 8 Ubiquitin [cytoplasm] + PAS_chr1-1_0203_M9_misf_G6 [cytoplasm]. PAS_chr1-1_0203_M9_Survaliancecplx formation of misfoled protein_Yos9p_Hrd1p_Hrd3p, no gene assigned.
- PAS_chr1-1_0203_M9_misf_G6 [cytoplasm] -> 2 N-Acetyl-D-glucosamine 1-phosphate [cytoplasm] + 7 D-Mannose [endoplasmic reticulum] + PAS_chr1-1_0203_misfolding [cytoplasm]. PAS chr1-1 0203 M9 ERAD sec Dsk2p Rad23p Png1p Uba1p complex, no gene assigned.
- PAS_chr1-1_0203_M8_COP_coated [endoplasmic reticulum] -> PAS_chr1-1_0203_M8_COP_coated [cytoplasm]. PAS_chr1-1_0203_M8_COPII_common_ERGLA_Sec12p_Sar1p_Sec23p_Sec24p_Erv29p COPII formation, no gene assigned.
- H2O [cytoplasm] + GTP [cytoplasm] + PAS_chr1-1_0203_M8_COP_coated [cytoplasm] -> H+ [cytoplasm] + Phosphate [cytoplasm] + GDP [cytoplasm] + PAS_chr1-1_0203_M8 [Golgi]. PAS_chr1-1_0203_M8_COPII_common_ERGLA_Ypt1p_Uso1p_bug1p_Bet3p_Bet5p_Trs20p_Trs23p_Trs31p_Trs33p COPII fusion, no gene assigned.
- H2O [cytoplasm] + GTP [cytoplasm] + PAS_chr1-1_0203_M8_GNG_G4_mature [Golgi] -> H+ [cytoplasm] + Phosphate [cytoplasm] + GDP [cytoplasm] + PAS_chr1-1_0203_folding [cell envelope]. PAS chr1-1 0203 M8 GNG G4 mature LDSV Arf1p Sec3p Sec5p Sec6p Sec8p Sec10p Sec15p Exo70p Exo84p Sec4p Chc1p Clc1p, no gene assigned.
- PAS_chr1-1_0203_folding [cell envelope] -> AMETt2_no_1_fwd_complex [cytoplasm]. AMETt2_no_1_fwd_complex_formation, no gene assigned.
- PAS_chr1-1_0203_folding [cell envelope] -> ASNt2r_no_3_fwd_complex [cytoplasm]. ASNt2r_no_3_fwd_complex_formation, no gene assigned.
- PAS_chr1-1_0203_folding [cell envelope] -> ASNt2r_no_3_rvs_complex [cytoplasm]. ASNt2r_no_3_rvs_complex_formation, no gene assigned.
- PAS_chr1-1_0203_folding [cell envelope] -> CYSt2r_no_2_fwd_complex [cytoplasm]. CYSt2r_no_2_fwd_complex_formation, no gene assigned.
- PAS_chr1-1_0203_folding [cell envelope] -> CYSt2r_no_2_rvs_complex [cytoplasm]. CYSt2r_no_2_rvs_complex_formation, no gene assigned.
- PAS_chr1-1_0203_folding [cell envelope] -> GLNt2r_no_3_fwd_complex [cytoplasm]. GLNt2r_no_3_fwd_complex_formation, no gene assigned.
- PAS_chr1-1_0203_folding [cell envelope] -> GLNt2r_no_3_rvs_complex [cytoplasm]. GLNt2r_no_3_rvs_complex_formation, no gene assigned.
- PAS_chr1-1_0203_folding [cell envelope] -> HISt2r_no_2_fwd_complex [cytoplasm]. HISt2r_no_2_fwd_complex_formation, no gene assigned.
- PAS_chr1-1_0203_folding [cell envelope] -> HISt2r_no_2_rvs_complex [cytoplasm]. HISt2r_no_2_rvs_complex_formation, no gene assigned.
- PAS_chr1-1_0203_folding [cell envelope] -> LEUt2r_no_2_fwd_complex [cytoplasm]. LEUt2r_no_2_fwd_complex_formation, no gene assigned.
- PAS_chr1-1_0203_folding [cell envelope] -> LEUt2r_no_2_rvs_complex [cytoplasm]. LEUt2r_no_2_rvs_complex_formation, no gene assigned.
- PAS_chr1-1_0203_folding [cell envelope] -> METt2r_no_4_fwd_complex [cytoplasm]. METt2r_no_4_fwd_complex_formation, no gene assigned.
- PAS_chr1-1_0203_folding [cell envelope] -> METt2r_no_4_rvs_complex [cytoplasm]. METt2r_no_4_rvs_complex_formation, no gene assigned.
- PAS_chr1-1_0203_folding [cell envelope] -> MMETt2_no_1_fwd_complex [cytoplasm]. MMETt2_no_1_fwd_complex_formation, no gene assigned.
- PAS_chr1-1_0203_folding [cell envelope] -> SERt2r_no_3_fwd_complex [cytoplasm]. SERt2r_no_3_fwd_complex_formation, no gene assigned.
- PAS_chr1-1_0203_folding [cell envelope] -> SERt2r_no_3_rvs_complex [cytoplasm]. SERt2r_no_3_rvs_complex_formation, no gene assigned.
- PAS_chr1-1_0203_folding [cell envelope] -> THRt2r_no_2_fwd_complex [cytoplasm]. THRt2r_no_2_fwd_complex_formation, no gene assigned.
- PAS_chr1-1_0203_folding [cell envelope] -> THRt2r_no_2_rvs_complex [cytoplasm]. THRt2r_no_2_rvs_complex_formation, no gene assigned.
- PAS_chr1-1_0212_peptide [cytoplasm] -> PAS_chr1-1_0212_peptide [mitochondrion]. Importing PAS_chr1-1_0212 into m, no gene assigned.
- PAS_chr1-1_0212_subunit [mitochondrion] -> PAS_chr1-1_0212_subunit [cytoplasm]. export PAS_chr1-1_0212 subunit from m, no gene assigned.
- PAS_chr1-1_0212_subunit [mitochondrion] -> PAS_chr1-1_0212_subunit [cytoplasm]. export PAS_chr1-1_0212 subunit from m, no gene assigned.
- 20 H2O [cytoplasm] + 20 ATP [cytoplasm] + PAS_chr1-1_0215_translocate_3 [cytoplasm] -> 20 H+ [cytoplasm] + 20 Phosphate [cytoplasm] + 20 ADP [cytoplasm] + PAS_chr1-1_0215 [endoplasmic reticulum]. PAS_chr1-1_0215_Post_translation_PSTA_sec_BIP_NEFS_complex, no gene assigned.
- H2O [cytoplasm] + PAS_chr1-1_0215_translocate_3 [cytoplasm] -> PAS_chr1-1_0215 [endoplasmic reticulum] + PAS_chr1-1_0215_sp [endoplasmic reticulum]. PAS_chr1-1_0215_Signal peptidase, no gene assigned.
- PAS_chr1-1_0215_sp [endoplasmic reticulum] -> PAS_chr1-1_0215_sp [cytoplasm]. PAS_chr1-1_0215_export sp to cytosol, no gene assigned.
- 8 Ubiquitin_for_Transfer [cytoplasm] + PAS_chr1-1_0215_misf_G5 [endoplasmic reticulum] -> 8 Ubiquitin [cytoplasm] + PAS_chr1-1_0215_misf_G6 [cytoplasm]. PAS_chr1-1_0215_Survaliancecplx formation of misfoled protein_Yos9p_Hrd1p_Hrd3p, no gene assigned.
- PAS_chr1-1_0215_COP_coated [endoplasmic reticulum] -> PAS_chr1-1_0215_COP_coated [cytoplasm]. PAS_chr1-1_0215_COPII_common_ERGLA_Sec12p_Sar1p_Sec23p_Sec24p_Erv29p COPII formation, no gene assigned.
- H2O [cytoplasm] + GTP [cytoplasm] + PAS_chr1-1_0215_COP_coated [cytoplasm] -> H+ [cytoplasm] + Phosphate [cytoplasm] + GDP [cytoplasm] + PAS_chr1-1_0215 [Golgi]. PAS_chr1-1_0215_COPII_common_ERGLA_Ypt1p_Uso1p_Bet3p_Bet5p_Trs20p_Trs23p_Trs31p_Trs33p COPII fusion, no gene assigned.
- 2 H2O [cytoplasm] + 2 GTP [cytoplasm] + PAS_chr1-1_0215_mature [Golgi] -> 2 H+ [cytoplasm] + 2 Phosphate [cytoplasm] + 2 GDP [cytoplasm] + PAS_chr1-1_0215_mature_COPI_G1 [cytoplasm]. PAS chr1-1 0215 mature GLER COPI formation Arf1p Gea2p Rer1p Erd2p Cop1p Sec26p Sec27p Sec21p Ret2p Sec28p Ret3p, no gene assigned.
- PAS_chr1-1_0215_mature_COPI_G1 [cytoplasm] -> PAS_chr1-1_0215_mature [endoplasmic reticulum]. PAS chr1-1 0215 mature GLER COPI uncoating and fission Rer1p Ret2p Cop1p Sec27p Sec21p Bet1p, no gene assigned.
- PAS_chr1-1_0215_mature [endoplasmic reticulum] -> PAS_chr1-1_0215_folding [endoplasmic reticulum membrane]. PAS_chr1-1_0215_mature_GLER3_final demand, no gene assigned.
- PAS_chr1-1_0215_folding [endoplasmic reticulum membrane] -> MG1er_no_1_fwd_complex [cytoplasm]. MG1er_no_1_fwd_complex_formation, no gene assigned.
- 41 H2O [cytoplasm] + 41 ATP [cytoplasm] + PAS_chr1-1_0220_translocate_3 [cytoplasm] -> 41 H+ [cytoplasm] + 41 Phosphate [cytoplasm] + 41 ADP [cytoplasm] + PAS_chr1-1_0220 [endoplasmic reticulum]. PAS_chr1-1_0220_Post_translation_PSTA_sec_BIP_NEFS_complex, no gene assigned.
- H2O [cytoplasm] + PAS_chr1-1_0220_translocate_3 [cytoplasm] -> PAS_chr1-1_0220 [endoplasmic reticulum] + PAS_chr1-1_0220_sp [endoplasmic reticulum]. PAS_chr1-1_0220_Signal peptidase, no gene assigned.
- PAS_chr1-1_0220_sp [endoplasmic reticulum] -> PAS_chr1-1_0220_sp [cytoplasm]. PAS_chr1-1_0220_export sp to cytosol, no gene assigned.
- 8 Ubiquitin_for_Transfer [cytoplasm] + PAS_chr1-1_0220_OG_M1_M9_misf_G5 [endoplasmic reticulum] -> 8 Ubiquitin [cytoplasm] + PAS_chr1-1_0220_OG_M1_M9_misf_G6 [cytoplasm]. PAS_chr1-1_0220_OG_M1_M9_Survaliancecplx formation of misfoled protein_Yos9p_Hrd1p_Hrd3p, no gene assigned.
- PAS_chr1-1_0220_OG_M1_M9_misf_G6 [cytoplasm] -> 6 N-Acetyl-D-glucosamine 1-phosphate [cytoplasm] + 22 D-Mannose [endoplasmic reticulum] + PAS_chr1-1_0220_misfolding [cytoplasm]. PAS chr1-1 0220 OG M1 M9 ERAD sec Dsk2p Rad23p Png1p Uba1p complex, no gene assigned.
- PAS_chr1-1_0220_OG_M1_M8_COP_coated [endoplasmic reticulum] -> PAS_chr1-1_0220_OG_M1_M8_COP_coated [cytoplasm]. PAS_chr1-1_0220_OG_M1_M8_COPII_common_ERGLA_Sec12p_Sar1p_Sec23p_Sec24p_Erv29p COPII formation, no gene assigned.
- H2O [cytoplasm] + GTP [cytoplasm] + PAS_chr1-1_0220_OG_M1_M8_COP_coated [cytoplasm] -> H+ [cytoplasm] + Phosphate [cytoplasm] + GDP [cytoplasm] + PAS_chr1-1_0220_OG_M1_M8 [Golgi]. PAS_chr1-1_0220_OG_M1_M8_COPII_common_ERGLA_Ypt1p_Uso1p_bug1p_Bet3p_Bet5p_Trs20p_Trs23p_Trs31p_Trs33p COPII fusion, no gene assigned.
- 4 H2O [cytoplasm] + 4 GTP [cytoplasm] + PAS_chr1-1_0220_OG_M1_M8_GNG_G4_GOG_G1_mature [Golgi] -> 4 H+ [cytoplasm] + 4 Phosphate [cytoplasm] + 4 GDP [cytoplasm] + PAS_chr1-1_0220_folding [vacuolar membrane]. PAS_chr1-1_0220_OG_M1_M8_GNG_G4_GOG_G1_mature_Direct vacuol transit pathway_Apl6p_Aps3p_Apm3p_Apl5p_Vam3p_Clc1p_Chc1p_Arf1p_Swa2p_Vps1p, no gene assigned.
- PAS_chr1-1_0220_folding [vacuolar membrane] -> TCHOLAabcv_no_1_fwd_complex [cytoplasm]. TCHOLAabcv_no_1_fwd_complex_formation, no gene assigned.
- PAS_chr1-1_0221_peptide [cytoplasm] -> PAS_chr1-1_0221_peptide [vacuolar membrane]. Importing PAS_chr1-1_0221 into vm, no gene assigned.
- PAS_chr1-1_0221_subunit [vacuolar membrane] -> PAS_chr1-1_0221_subunit [cytoplasm]. export PAS_chr1-1_0221 subunit from vm, no gene assigned.
- PAS_chr1-1_0221_subunit [vacuolar membrane] -> PAS_chr1-1_0221_subunit [cytoplasm]. export PAS_chr1-1_0221 subunit from vm, no gene assigned.
- PAS_chr1-1_0233_peptide [cytoplasm] -> PAS_chr1-1_0233_peptide [mitochondrion]. Importing PAS_chr1-1_0233 into m, no gene assigned.
- PAS_chr1-1_0233_subunit [mitochondrion] -> PAS_chr1-1_0233_subunit [cytoplasm]. export PAS_chr1-1_0233 subunit from m, no gene assigned.
- PAS_chr1-1_0233_subunit [mitochondrion] -> PAS_chr1-1_0233_subunit [cytoplasm]. export PAS_chr1-1_0233 subunit from m, no gene assigned.
- PAS_chr1-1_0241_peptide [cytoplasm] -> PAS_chr1-1_0241_peptide [mitochondrion]. Importing PAS_chr1-1_0241 into m, no gene assigned.
- PAS_chr1-1_0241_subunit [mitochondrion] -> PAS_chr1-1_0241_subunit [cytoplasm]. export PAS_chr1-1_0241 subunit from m, no gene assigned.
- PAS_chr1-1_0241_subunit [mitochondrion] -> PAS_chr1-1_0241_subunit [cytoplasm]. export PAS_chr1-1_0241 subunit from m, no gene assigned.
- PAS_chr1-1_0243_peptide [cytoplasm] -> PAS_chr1-1_0243_peptide [mitochondrion]. Importing PAS_chr1-1_0243 into m, no gene assigned.
- PAS_chr1-1_0243_subunit [mitochondrion] -> PAS_chr1-1_0243_subunit [cytoplasm]. export PAS_chr1-1_0243 subunit from m, no gene assigned.
- PAS_chr1-1_0243_subunit [mitochondrion] -> PAS_chr1-1_0243_subunit [cytoplasm]. export PAS_chr1-1_0243 subunit from m, no gene assigned.
- PAS_chr1-1_0259_peptide [cytoplasm] -> PAS_chr1-1_0259_peptide [nucleus]. Importing PAS_chr1-1_0259 into n, no gene assigned.
- PAS_chr1-1_0259_subunit [nucleus] -> PAS_chr1-1_0259_subunit [cytoplasm]. export PAS_chr1-1_0259 subunit from n, no gene assigned.
- PAS_chr1-1_0259_subunit [nucleus] -> PAS_chr1-1_0259_subunit [cytoplasm]. export PAS_chr1-1_0259 subunit from n, no gene assigned.
- PAS_chr1-1_0266_peptide [cytoplasm] -> PAS_chr1-1_0266_peptide [vacuolar membrane]. Importing PAS_chr1-1_0266 into vm, no gene assigned.
- PAS_chr1-1_0266_subunit [vacuolar membrane] -> PAS_chr1-1_0266_subunit [cytoplasm]. export PAS_chr1-1_0266 subunit from vm, no gene assigned.
- PAS_chr1-1_0266_subunit [vacuolar membrane] -> PAS_chr1-1_0266_subunit [cytoplasm]. export PAS_chr1-1_0266 subunit from vm, no gene assigned.
- 19 H2O [cytoplasm] + 19 ATP [cytoplasm] + PAS_chr1-1_0286_translocate_3 [cytoplasm] -> 19 H+ [cytoplasm] + 19 Phosphate [cytoplasm] + 19 ADP [cytoplasm] + PAS_chr1-1_0286 [endoplasmic reticulum]. PAS_chr1-1_0286_Post_translation_PSTA_sec_BIP_NEFS_complex, no gene assigned.
- H2O [cytoplasm] + PAS_chr1-1_0286_translocate_3 [cytoplasm] -> PAS_chr1-1_0286 [endoplasmic reticulum] + PAS_chr1-1_0286_sp [endoplasmic reticulum]. PAS_chr1-1_0286_Signal peptidase, no gene assigned.
- PAS_chr1-1_0286_sp [endoplasmic reticulum] -> PAS_chr1-1_0286_sp [cytoplasm]. PAS_chr1-1_0286_export sp to cytosol, no gene assigned.
- 8 Ubiquitin_for_Transfer [cytoplasm] + PAS_chr1-1_0286_misf_G5 [endoplasmic reticulum] -> 8 Ubiquitin [cytoplasm] + PAS_chr1-1_0286_misf_G6 [cytoplasm]. PAS_chr1-1_0286_ERADM_sec_Sbh1p_Sss1p_Ssh1p_Cdc48p_Ubx2p_Ufd1p_Npl4p_complex, no gene assigned.
- PAS_chr1-1_0286_COP_coated [endoplasmic reticulum] -> PAS_chr1-1_0286_COP_coated [cytoplasm]. PAS_chr1-1_0286_COPII_common_ERGLA_Sec12p_Sar1p_Sec23p_Sec24p_Erv29p COPII formation, no gene assigned.
- H2O [cytoplasm] + GTP [cytoplasm] + PAS_chr1-1_0286_COP_coated [cytoplasm] -> H+ [cytoplasm] + Phosphate [cytoplasm] + GDP [cytoplasm] + PAS_chr1-1_0286 [Golgi]. PAS_chr1-1_0286_COPII_common_ERGLA_Ypt1p_Uso1p_bug1p_Bet3p_Bet5p_Trs20p_Trs23p_Trs31p_Trs33p COPII fusion, no gene assigned.
- 2 H2O [cytoplasm] + 2 GTP [cytoplasm] + PAS_chr1-1_0286_mature [Golgi] -> 2 H+ [cytoplasm] + 2 Phosphate [cytoplasm] + 2 GDP [cytoplasm] + PAS_chr1-1_0286_mature_COPI_G1 [cytoplasm]. PAS chr1-1 0286 mature GLER COPI formation Arf1p Gea2p Rer1p Erd2p Cop1p Sec26p Sec27p Sec21p Ret2p Sec28p Ret3p, no gene assigned.
- PAS_chr1-1_0286_mature_COPI_G1 [cytoplasm] -> PAS_chr1-1_0286_mature [endoplasmic reticulum]. PAS chr1-1 0286 mature GLER COPI uncoating and fission Rer1p Ret2p Cop1p Sec27p Sec21p Bet1p, no gene assigned.
- PAS_chr1-1_0286_mature [endoplasmic reticulum] -> PAS_chr1-1_0286_folding [endoplasmic reticulum membrane]. PAS_chr1-1_0286_mature_GLER3_final demand, no gene assigned.
- PAS_chr1-1_0286_folding [endoplasmic reticulum membrane] -> OPMT1_no_4_fwd_complex [cytoplasm]. OPMT1_no_4_fwd_complex_formation, no gene assigned.
- PAS_chr1-1_0286_folding [endoplasmic reticulum membrane] -> OPMT2_no_4_fwd_complex [cytoplasm]. OPMT2_no_4_fwd_complex_formation, no gene assigned.
- PAS_chr1-1_0286_folding [endoplasmic reticulum membrane] -> OGLYCOS_no_4_fwd_complex [cytoplasm]. OGLYCOS_no_4_fwd_complex_formation, no gene assigned.
- PAS_chr1-1_0286_folding [endoplasmic reticulum membrane] -> OGLYCOS_no_4_rvs_complex [cytoplasm]. OGLYCOS_no_4_rvs_complex_formation, no gene assigned.
- PAS_chr2-1_0256_folding [endoplasmic reticulum membrane] + PAS_chr2-1_0212_folding [endoplasmic reticulum membrane] + PAS_chr4_0777_folding [endoplasmic reticulum membrane] + PAS_chr1-1_0286_folding [endoplasmic reticulum membrane] + PAS_chr1-4_0034_folding [cytoplasm] -> sec_Pmt2p_Pmt5p_Pmt1p_Pmt6p_Pmt4p_complex [endoplasmic reticulum membrane]. sec_Pmt2p_Pmt5p_Pmt1p_Pmt6p_Pmt4p_complex_formation, no gene assigned.
- 13 H2O [cytoplasm] + 13 ATP [cytoplasm] + PAS_chr1-1_0287_translocate_3 [cytoplasm] -> 13 H+ [cytoplasm] + 13 Phosphate [cytoplasm] + 13 ADP [cytoplasm] + PAS_chr1-1_0287 [endoplasmic reticulum]. PAS_chr1-1_0287_Post_translation_PSTA_sec_BIP_NEFS_complex, no gene assigned.
- H2O [cytoplasm] + PAS_chr1-1_0287_translocate_3 [cytoplasm] -> PAS_chr1-1_0287 [endoplasmic reticulum] + PAS_chr1-1_0287_sp [endoplasmic reticulum]. PAS_chr1-1_0287_Signal peptidase, no gene assigned.
- PAS_chr1-1_0287_sp [endoplasmic reticulum] -> PAS_chr1-1_0287_sp [cytoplasm]. PAS_chr1-1_0287_export sp to cytosol, no gene assigned.
- 8 Ubiquitin_for_Transfer [cytoplasm] + PAS_chr1-1_0287_M9_misf_G5 [endoplasmic reticulum] -> 8 Ubiquitin [cytoplasm] + PAS_chr1-1_0287_M9_misf_G6 [cytoplasm]. PAS_chr1-1_0287_M9_Survaliancecplx formation of misfoled protein_Yos9p_Hrd1p_Hrd3p, no gene assigned.
- PAS_chr1-1_0287_M9_misf_G6 [cytoplasm] -> 4 N-Acetyl-D-glucosamine 1-phosphate [cytoplasm] + 14 D-Mannose [endoplasmic reticulum] + PAS_chr1-1_0287_misfolding [cytoplasm]. PAS chr1-1 0287 M9 ERAD sec Dsk2p Rad23p Png1p Uba1p complex, no gene assigned.
- PAS_chr1-1_0287_M8_COP_coated [endoplasmic reticulum] -> PAS_chr1-1_0287_M8_COP_coated [cytoplasm]. PAS_chr1-1_0287_M8_COPII_common_ERGLA_Sec12p_Sar1p_Sec23p_Sec24p_Erv29p COPII formation, no gene assigned.
- H2O [cytoplasm] + GTP [cytoplasm] + PAS_chr1-1_0287_M8_COP_coated [cytoplasm] -> H+ [cytoplasm] + Phosphate [cytoplasm] + GDP [cytoplasm] + PAS_chr1-1_0287_M8 [Golgi]. PAS_chr1-1_0287_M8_COPII_common_ERGLA_Ypt1p_Uso1p_bug1p_Bet3p_Bet5p_Trs20p_Trs23p_Trs31p_Trs33p COPII fusion, no gene assigned.
- H2O [cytoplasm] + GTP [cytoplasm] + PAS_chr1-1_0287_M8_GNG_G4_mature [Golgi] -> H+ [cytoplasm] + Phosphate [cytoplasm] + GDP [cytoplasm] + PAS_chr1-1_0287_folding [cell envelope]. PAS chr1-1 0287 M8 GNG G4 mature LDSV Arf1p Sec3p Sec5p Sec6p Sec8p Sec10p Sec15p Exo70p Exo84p Sec4p Chc1p Clc1p, no gene assigned.
- PAS_chr1-1_0287_folding [cell envelope] -> ALLTTti_no_1_fwd_complex [cytoplasm]. ALLTTti_no_1_fwd_complex_formation, no gene assigned.
- PAS_chr1-1_0287_folding [cell envelope] -> ALLTNti_no_1_fwd_complex [cytoplasm]. ALLTNti_no_1_fwd_complex_formation, no gene assigned.
- PAS_chr1-1_0315_peptide [cytoplasm] -> PAS_chr1-1_0315_peptide [mitochondrion]. Importing PAS_chr1-1_0315 into m, no gene assigned.
- PAS_chr1-1_0315_subunit [mitochondrion] -> PAS_chr1-1_0315_subunit [cytoplasm]. export PAS_chr1-1_0315 subunit from m, no gene assigned.
- PAS_chr1-1_0315_subunit [mitochondrion] -> PAS_chr1-1_0315_subunit [cytoplasm]. export PAS_chr1-1_0315 subunit from m, no gene assigned.
- PAS_chr1-1_0319_peptide [cytoplasm] -> PAS_chr1-1_0319_peptide [peroxisome]. Importing PAS_chr1-1_0319 into p, no gene assigned.
- PAS_chr1-1_0319_subunit [peroxisome] -> PAS_chr1-1_0319_subunit [cytoplasm]. export PAS_chr1-1_0319 subunit from p, no gene assigned.
- PAS_chr1-1_0319_subunit [peroxisome] -> PAS_chr1-1_0319_subunit [cytoplasm]. export PAS_chr1-1_0319 subunit from p, no gene assigned.
- PAS_chr1-1_0322_peptide [cytoplasm] -> PAS_chr1-1_0322_peptide [mitochondrion]. Importing PAS_chr1-1_0322 into m, no gene assigned.
- PAS_chr1-1_0322_subunit [mitochondrion] -> PAS_chr1-1_0322_subunit [cytoplasm]. export PAS_chr1-1_0322 subunit from m, no gene assigned.
- PAS_chr1-1_0322_subunit [mitochondrion] -> PAS_chr1-1_0322_subunit [cytoplasm]. export PAS_chr1-1_0322 subunit from m, no gene assigned.
- 13 H2O [cytoplasm] + 13 ATP [cytoplasm] + PAS_chr1-1_0341_translocate_3 [cytoplasm] -> 13 H+ [cytoplasm] + 13 Phosphate [cytoplasm] + 13 ADP [cytoplasm] + PAS_chr1-1_0341 [endoplasmic reticulum]. PAS_chr1-1_0341_Post_translation_PSTA_sec_BIP_NEFS_complex, no gene assigned.
- H2O [cytoplasm] + PAS_chr1-1_0341_translocate_3 [cytoplasm] -> PAS_chr1-1_0341 [endoplasmic reticulum] + PAS_chr1-1_0341_sp [endoplasmic reticulum]. PAS_chr1-1_0341_Signal peptidase, no gene assigned.
- PAS_chr1-1_0341_sp [endoplasmic reticulum] -> PAS_chr1-1_0341_sp [cytoplasm]. PAS_chr1-1_0341_export sp to cytosol, no gene assigned.
- 8 Ubiquitin_for_Transfer [cytoplasm] + PAS_chr1-1_0341_M9_misf_G5 [endoplasmic reticulum] -> 8 Ubiquitin [cytoplasm] + PAS_chr1-1_0341_M9_misf_G6 [cytoplasm]. PAS_chr1-1_0341_M9_Survaliancecplx formation of misfoled protein_Yos9p_Hrd1p_Hrd3p, no gene assigned.
- PAS_chr1-1_0341_M9_misf_G6 [cytoplasm] -> 2 N-Acetyl-D-glucosamine 1-phosphate [cytoplasm] + 7 D-Mannose [endoplasmic reticulum] + PAS_chr1-1_0341_misfolding [cytoplasm]. PAS chr1-1 0341 M9 ERAD sec Dsk2p Rad23p Png1p Uba1p complex, no gene assigned.
- PAS_chr1-1_0341_M8_COP_coated [endoplasmic reticulum] -> PAS_chr1-1_0341_M8_COP_coated [cytoplasm]. PAS_chr1-1_0341_M8_COPII_common_ERGLA_Sec12p_Sar1p_Sec23p_Sec24p_Erv29p COPII formation, no gene assigned.
- H2O [cytoplasm] + GTP [cytoplasm] + PAS_chr1-1_0341_M8_COP_coated [cytoplasm] -> H+ [cytoplasm] + Phosphate [cytoplasm] + GDP [cytoplasm] + PAS_chr1-1_0341_M8 [Golgi]. PAS_chr1-1_0341_M8_COPII_common_ERGLA_Ypt1p_Uso1p_bug1p_Bet3p_Bet5p_Trs20p_Trs23p_Trs31p_Trs33p COPII fusion, no gene assigned.
- PAS_chr1-1_0341_M8_GNG_G4_mature [Golgi] -> PAS_chr1-1_0341_folding [Golgi membrane]. PAS chr1-1 0341 M8 GNG G4 mature transportFromGolgiToOthercompartment, no gene assigned.
- PAS_chr1-1_0341_folding [Golgi membrane] -> LYSt2r_no_2_fwd_complex [cytoplasm]. LYSt2r_no_2_fwd_complex_formation, no gene assigned.
- PAS_chr1-1_0341_folding [Golgi membrane] -> LYSt2r_no_2_rvs_complex [cytoplasm]. LYSt2r_no_2_rvs_complex_formation, no gene assigned.

Subsystem: Transport